1249653.3 (emmamglass/Bacterial_Pathogens_GENRE_Database): Cysteine and methionine metabolism
Organism: Ehrlichia chaffeensis str. Liberty
8 reactions and 6 genes.
The model file names no subsystems; reactions are grouped by the subsystem or pathway that their identifiers have in BiGG, VMH, KEGG or MetaCyc, so a group may be only a fragment of its pathway.
The model names genes by KEGG entries, such as thap:FNC98_15825. These are probably homologs, not this organism's own genes.

reaction | equation | compartment | EC | gene rule | PMID
rxn32343_c: Cysteine Synthase | H2S + O-Acetyl-L-serine → Acetate + L-Cysteine | cytosol | 2.5.1.47, 2.5.1.65 | thap:FNC98_15825 | -
rxn34671_c: CGT | Mercaptopyruvate + L-Glutamate ⇌ 2-Oxoglutarate + L-Cysteine | cytosol | 2.6.1.1, 2.6.1.3 | ech:ECH_0732 | -
rxn33740_c: L-Cysteate:2-oxoglutarate aminotransferase | L-Cysteate + 2-Oxoglutarate ⇌ 3-Sulfopyruvate + L-Glutamate | cytosol | 2.6.1.1 | ech:ECH_0732 | -
rxn33295_c: 3-Sulfino-L-Alanine:2-Oxoglutarate Aminotransferase | 3-Sulfinoalanine + 2-Oxoglutarate ⇌ 3-Sulfinopyruvate + L-Glutamate | cytosol | 2.6.1.1 | ech:ECH_0732 | -
rxn04934_c: (R)-2-hydroxyacid:NAD+ oxidoreductase | (2R)-3-Sulfolactate + NAD ⇌ NADH + H+ + 3-Sulfopyruvate | cytosol | 1.1.1.272, 1.1.1.337 | ech:ECH_0641 | -
rxn35345_c: 5-Methyltetrahydrofolate:L-homocysteine S-methyltransferase | Homocysteine + 5-Methyltetrahydrofolate ⇌ L-Methionine + Tetrahydrofolate | cytosol | 2.1.1.13 | daa:AKL17_2636 | -
rxn28979_c: Methionine Adenosyltransferase | L-Methionine + H2O + ATP → S-Adenosyl-L-methionine + Phosphate + PPi + H+ | cytosol | 2.5.1.6 | ech:ECH_0018 | -
rxn35283_c: DNA (cytosine-5-)-methyltransferase | DNA cytosine + S-Adenosyl-L-methionine ⇌ DNA 5-methylcytosine + S-Adenosyl-homocysteine + H+ | cytosol | 2.1.1.37 | plh:VT85_23895 | -